AGORA2 Acinetobacter johnsonii CIP 64 6: Purine catabolism
Organism: Acinetobacter johnsonii CIP 64 6
11 reactions and 15 genes.

1. 5aizc decarboxylase, EC 4.1.1.21
   5-amino-1-(5-phospho-D-ribosyl)imidazole-4-carboxylate + proton => 5-amino-1-(5-phospho-D-ribosyl)imidazole + Carbon dioxide  (cytosol)
   Genes: (F986_RS16930 and F986_RS16935) or F986_RS16935 or F986_RS16930

2. 5-Hydroxyisourate amidohydrolase
   5-Hydroxyisourate + Water <=> 5-Hydroxy-2-oxo-4-ureido-2,5-dihydro-1H-imidazole-5-carboxylate + proton  (cytosol)
   Genes: F986_RS08420 or WP_010326368.1 or F986_RS14155

3. Adenosine Deaminase, EC 3.5.4.4
   Adenosine + Water + proton => Inosine + Ammonium  (cytosol)
   Genes: F986_RS14020 or WP_004696147.1

4. Purine-Nucleoside Phosphorylase (Inosine), EC 2.4.2.1, 2.4.2.15
   Inosine + hydrogenphosphate <=> Hypoxanthine + alpha-D-Ribose 1-phosphate  (cytosol)
   Genes: F986_RS00845

5. Purine-Nucleoside Phosphorylase (Deoxyinosine), EC 2.4.2.1, 2.4.2.4
   Deoxyinosine + hydrogenphosphate <=> 2-Deoxy-D-ribose 1-phosphate + Hypoxanthine  (cytosol)
   Genes: F986_RS00845

6. Purine-Nucleoside Phosphorylase (Deoxyadenosine), EC 2.4.2.1
   2-deoxyadenosine + hydrogenphosphate <=> 2-Deoxy-D-ribose 1-phosphate + Adenine  (cytosol)
   Genes: F986_RS00845

7. Purine-Nucleoside Phosphorylase (Deoxyguanosine), EC 2.4.2.1, 2.4.2.4
   Deoxyguanosine + hydrogenphosphate <=> 2-Deoxy-D-ribose 1-phosphate + Guanine  (cytosol)
   Genes: F986_RS00845

8. Guanine Deaminase, EC 3.5.4.3
   Guanine + Water + proton => Ammonium + Xanthine  (cytosol)
   Genes: (F986_RS16880 or WP_004697482.1) or (WP_004696147.1 or F986_RS14020)

9. xanthine phosphoribosyltransferase, EC 2.4.2.22, 2.4.2.8
   5-Phospho-alpha-D-ribose 1-diphosphate + Xanthine => Diphosphate + Xanthosine 5-phosphate  (cytosol)
   Genes: F986_RS16875 or (F986_RS01125 or WP_004691243.1)

10. Purine-Nucleoside Phosphorylase (Guanosine), EC 2.4.2.1, 2.4.2.15
   Guanosine + hydrogenphosphate <=> Guanine + alpha-D-Ribose 1-phosphate  (cytosol)
   Genes: F986_RS00845

11. adenosine hydrolase, EC 3.2.2.8
   Adenosine + Water => Adenine + D-ribose  (cytosol)
   Genes: F986_RS08220 or WP_004693946.1

Genes: F986_RS16930, F986_RS16935, F986_RS08420, WP_010326368.1, F986_RS14155, F986_RS14020, WP_004696147.1, F986_RS08220, WP_004693946.1, F986_RS16880, WP_004697482.1, F986_RS00845, F986_RS16875, F986_RS01125, WP_004691243.1